AGORA2 Enterococcus faecium E6012: Reactions with no subsystem
Organism: Enterococcus faecium E6012
6 reactions and 6 genes.

1. ATP synthase (four protons for one ATP), EC 3.6.3.14
   ADP [cytosol] + 4 proton [extracellular space] + hydrogenphosphate [cytosol] => ATP [cytosol] + Water [cytosol] + 3 proton [cytosol]
   Genes: unknown gene and OMA_RS09295 and unknown gene and OMA_RS09310 and OMA_RS09315 and OMA_RS09300 and unknown genes and OMA_RS09305

2. frdo, EC 1.18.1.2
   Reduced ferredoxin + Nicotinamide adenine dinucleotide phosphate => Oxidized ferredoxin + proton + Nicotinamide adenine dinucleotide phosphate - reduced  (cytosol)

3. NADH dehydrogenase (menaquinone-8 & 0 protons), EC 1.6.5.3
   proton + Menaquinone 8 + Nicotinamide adenine dinucleotide - reduced => Menaquinol 8 + Nicotinamide adenine dinucleotide  (cytosol)
   Genes: OMA_RS19235

4. NADH dehydrogenase (ubiquinone-8 ), EC 1.6.5.3
   proton + Nicotinamide adenine dinucleotide - reduced + Ubiquinone-8 => Nicotinamide adenine dinucleotide + Ubiquinol-8  (cytosol)
   Genes: OMA_RS19235

5. NADH dehydrogenase (demethylmenaquinone-8 & 0 protons), EC 1.6.5.3
   2-Demethylmenaquinone 8 + proton + Nicotinamide adenine dinucleotide - reduced => 2-Demethylmenaquinol 8 + Nicotinamide adenine dinucleotide  (cytosol)
   Genes: OMA_RS19235

6. bio1
   0.0079397 10-Formyltetrahydrofolate + 0.0079397 2-Demethylmenaquinone 8 + 0.0079397 5-Methyltetrahydrofolate + 0.0079397 acyl carrier protein + 0.0018061 Peptidoglycan polymer (n subunits) + 0.0079397 Adenosylcobalamin + 0.0018061 Anteisoheptadecanoyllipoteichoic acid (n=24), linked, unsubstituted + 0.0018061 Anteisoheptadecanoyllipoteichoic acid (n=24), linked, N-acetyl-D-glucosamine + 0.0018061 Anteisoheptadecanoyllipoteichoic acid (n=24), linked, D-alanine substituted + 0.0018061 Anteisoheptadecanoyllipoteichoic acid (n=24), linked, glucose substituted + 0.26756 L-alanine + 0.0079397 S-Adenosyl-L-methionine + 0.1934 L-arginine + 0.14833 L-asparagine + 0.14833 L-aspartate + 41.2914 ATP + 0.0079397 calcium(2+) + 0.0079397 Chloride + 0.0085871 cardiolipin (tetraoctadecanoyl, n-C18:0) + 0.0085871 cardiolipin (14-methyl-hexadecanoyl, anteiso-C17) + 0.0085871 cardiolipin (15-methyl-hexadecanoyl, iso-C17) + 0.0079397 Coenzyme A + 0.0079397 Co2+ + 0.026124 CTP + 0.0079397 Cu2+ + 0.056954 L-cysteine + 0.016395 dATP + 0.010482 dCTP + 0.010482 dGTP + DNA replication + 0.016395 dTTP + 0.0079397 Flavin adenine dinucleotide oxidized + 0.0079397 Fe2+ + 0.0079397 Fe3+ + 0.261 L-glutamine + 0.261 L-glutamate + 0.40933 Glycine + 0.0018061 glycerol teichoic acid (n=45), linked, unsubstituted + 0.0018061 glycerol teichoic acid (n=45), linked, D-ala substituted + 0.0018061 glycerol teichoic acid (n=45), linked, glucose substituted + 0.0079397 Reduced glutathione + 0.042403 GTP + 41.257 proton + 0.081948 L-histidine + 0.0018061 Isoheptadecanoyllipoteichoic acid (n=24), linked, unsubstituted + 0.0018061 Isoheptadecanoyllipoteichoic acid (n=24), linked, N-acetyl-D-glucosamine + 0.0018061 Isoheptadecanoyllipoteichoic acid (n=24), linked, D-alanine substituted + 0.0018061 Isoheptadecanoyllipoteichoic acid (n=24), linked, glucose substituted + 0.27043 L-isoleucine + 0.0079397 potassium + 0.34746 L-leucine + 0.3237 L-lysine + 0.1135 L-methionine + 0.0079397 magnesium + 0.0079397 Mn2+ + 0.0079397 Menaquinone 8 + 0.0079397 Nicotinamide adenine dinucleotide + 0.0079397 Nicotinamide adenine dinucleotide phosphate + 0.0085871 phosphatidylethanolamine (dioctadecanoyl, n-C18:0) + 0.0085871 Phosphatidylethanolamine (14-methyl-hexadecanoyl, anteiso-C17) + 0.0085871 Phosphatidylethanolamine (15-methyl-hexadecanoyl, iso-C17) + 0.0085871 Phosphatidylglycerol (dioctadecanoyl, n-C18:0) + 0.0085871 Phosphatidylglycerol (14-methyl-hexadecanoyl, anteiso-C17) + 0.0085871 Phosphatidylglycerol (15-methyl-hexadecanoyl, iso-C17) + 0.17619 L-phenylalanine + 0.0079397 Protoheme + 0.16103 L-proline + Protein biosynthesis + 0.0079397 Putrescine + 0.0079397 Pyridoxal 5-phosphate + 0.0079397 Ubiquinone-8 + 0.0079397 Riboflavin + RNA transcription + 0.21675 L-serine + 0.0079397 Siroheme + 0.0079397 sulfate + 0.0079397 Spermidine + 0.0018061 Stearoyllipoteichoic acid (n=24), linked, unsubstituted + 0.0018061 Stearoyllipoteichoic acid (n=24), linked, N-acetyl-D-glucosamine + 0.0018061 Stearoyllipoteichoic acid (n=24), linked, D-alanine substituted + 0.0018061 Stearoyllipoteichoic acid (n=24), linked, glucose substituted + 0.0018061 minor teichoic acid (acetylgalactosamine glucose phosphate, n=30) + 0.0079397 5,6,7,8-Tetrahydrofolate + 0.0079397 Thiamine diphosphate + 0.18684 L-threonine + 0.054496 L-tryptophan + 0.11104 L-tyrosine + 0.0018061 Undecaprenyl diphosphate + 0.028225 UTP + 0.30772 L-valine + 0.0079397 Zinc => 0.0072242 Peptidoglycan polymer (n-1 subunits) + 41.257 ADP + 0.0079397 apoprotein + Produced biomass + 0.0079397 Cobinamide + 0.0079397 5,6-Dimethylbenzimidazole + 45.354 Water + 41.2491 hydrogenphosphate + 0.1849 Diphosphate  (cytosol)